A KEGG organism pathway
Organism: Xanthomonas campestris pv. campestris B100 (Prokaryotes > Bacteria > other Gammaproteobacteria > Xanthomonas)
Derived from the reference map by orthology, which does not show that the pathway is active here.

Reaction sequence 1:
Step 1: L-Glutamate => L-Glutamyl 5-phosphate. ATP + L-Glutamate <=> ADP + L-Glutamyl 5-phosphate (R00239, EC 2.7.2.11). Catalysed by glutamate 5-kinase: xcc-b100_1940.
Step 2: L-Glutamyl 5-phosphate => L-Glutamate 5-semialdehyde. L-Glutamate 5-semialdehyde + Orthophosphate + NADP+ <=> L-Glutamyl 5-phosphate + NADPH + H+ (R03313, EC 1.2.1.41). Catalysed by glutamate-5-semialdehyde dehydrogenase: xcc-b100_1941.
Step 3: L-Glutamate 5-semialdehyde <=> (S)-1-Pyrroline-5-carboxylate. L-Glutamate 5-semialdehyde <=> (S)-1-Pyrroline-5-carboxylate + H2O (R03314). Non-enzymatic.
Step 4: (S)-1-Pyrroline-5-carboxylate <=> L-Proline. L-Proline + NADP+ <=> (S)-1-Pyrroline-5-carboxylate + NADPH + H+ (R01251, EC 1.5.1.2). Catalysed by pyrroline-5-carboxylate reductase: xcc-b100_1404.

Reaction sequence 2:
Step 1: L-Proline => (S)-1-Pyrroline-5-carboxylate. L-Proline + Quinone <=> (S)-1-Pyrroline-5-carboxylate + Hydroquinone (R01253, EC 1.5.5.2). Catalysed by RHH-type transcriptional regulator, proline utilization regulon repressor / proline dehydrogenase / delta 1-pyrroline-5-carboxylate dehydrogenase: xcc-b100_4021.
Step 2: (S)-1-Pyrroline-5-carboxylate <=> L-Glutamate 5-semialdehyde. L-Glutamate 5-semialdehyde <=> (S)-1-Pyrroline-5-carboxylate + H2O (R03314). Non-enzymatic.
Step 3: L-Glutamate 5-semialdehyde => L-Glutamate. L-Glutamate 5-semialdehyde + NADP+ + H2O <=> L-Glutamate + NADPH + H+ (R13148, EC 1.2.1.88). Catalysed by RHH-type transcriptional regulator, proline utilization regulon repressor / proline dehydrogenase / delta 1-pyrroline-5-carboxylate dehydrogenase: xcc-b100_4021.

Reaction sequence 3 (genes listed for only part of it):
Step 1: L-Arginine => Agmatine. L-Arginine <=> Agmatine + CO2 (R00566, EC 4.1.1.19). Catalysed by arginine decarboxylase: xcc-b100_4055.
Step 2: Agmatine => Putrescine. Reaction R01157. No gene is listed for this step.
Step 3: New starting compound: S-Adenosyl-L-methionine => S-Adenosylmethioninamine. S-Adenosyl-L-methionine + H+ <=> S-Adenosylmethioninamine + CO2 (R00178, EC 4.1.1.50). Catalysed by S-adenosylmethionine decarboxylase: xcc-b100_0503.
Step 4: S-Adenosylmethioninamine + Putrescine => Spermidine. S-Adenosylmethioninamine + Putrescine <=> 5'-Methylthioadenosine + Spermidine (R01920, EC 2.5.1.16). Catalysed by spermidine synthase: speE (xcc-b100_4056), xcc-b100_2712.

Reaction sequence 4 (genes listed for only part of it):
Step 1: Putrescine => N-Acetylputrescine. Reaction R01156. No gene is listed for this step.
Step 2: N-Acetylputrescine => N4-Acetylaminobutanal. N-Acetylputrescine + H2O + Oxygen <=> N4-Acetylaminobutanal + Ammonia + Hydrogen peroxide (R04025, EC 1.4.3.4). Catalysed by monoamine oxidase: lao (xcc-b100_0906).
Step 3: N4-Acetylaminobutanal => 4-Acetamidobutanoate. N4-Acetylaminobutanal + NAD+ + H2O <=> 4-Acetamidobutanoate + NADH + H+ (R05050, EC 1.2.1.3). Catalysed by aldehyde dehydrogenase (NAD+): betB (xcc-b100_3543).
Step 4: 4-Acetamidobutanoate => 4-Aminobutanoate. Reaction R01987. No gene is listed for this step.

Further reactions:
  gamma-L-Glutamylputrescine => gamma-Glutamyl-gamma-aminobutyraldehyde. gamma-L-Glutamylputrescine + H2O + Oxygen <=> gamma-Glutamyl-gamma-aminobutyraldehyde + Ammonia + Hydrogen peroxide (R07415, EC 1.4.3.-). Catalysed by gamma-glutamylputrescine oxidase: xcc-b100_1823.
  (S)-1-Pyrroline-5-carboxylate <=> L-Proline. L-Proline + NAD+ <=> (S)-1-Pyrroline-5-carboxylate + NADH + H+ (R01248, EC 1.5.1.2). Catalysed by pyrroline-5-carboxylate reductase: xcc-b100_1404.
  L-Arginine => L-Ornithine. L-Arginine + H2O <=> L-Ornithine + Urea (R00551, EC 3.5.3.1). Catalysed by arginase: xcc-b100_4113.
  4-Guanidinobutanamide => 4-Guanidinobutanoate. 4-Guanidinobutanamide + H2O <=> 4-Guanidinobutanoate + Ammonia (R03180, EC 3.5.1.4). Catalysed by amidase: xcc-b100_3430.
  N-Carbamoylputrescine => Putrescine. N-Carbamoylputrescine + H2O <=> Putrescine + CO2 + Ammonia (R01152, EC 3.5.1.53). Catalysed by N-carbamoylputrescine amidase: xcc-b100_1981.
  4-Aminobutyraldehyde => 4-Aminobutanoate. 4-Aminobutyraldehyde + NADP+ + H2O <=> 4-Aminobutanoate + NADPH + H+ (R01986, EC 1.2.1.3). Catalysed by aldehyde dehydrogenase (NAD+): betB.
  4-Aminobutyraldehyde => 4-Aminobutanoate. 4-Aminobutyraldehyde + NAD+ + H2O <=> 4-Aminobutanoate + NADH + H+ (R02549, EC 1.2.1.3). Catalysed by aldehyde dehydrogenase (NAD+): betB.
  Putrescine => 4-Aminobutyraldehyde. Putrescine + Pyruvate <=> 4-Aminobutyraldehyde + L-Alanine (R08714, EC 2.6.1.113). Catalysed by putrescine---pyruvate transaminase: xcc-b100_1828.
  Creatinine => N-Methylhydantoin. Creatinine + H2O <=> N-Methylhydantoin + Ammonia (R02922, EC 3.5.4.21). Catalysed by cytosine/creatinine deaminase: codA (xcc-b100_0705).
  L-Glutamate 5-semialdehyde => L-Glutamate. L-Glutamate 5-semialdehyde + NAD+ + H2O <=> L-Glutamate + NADH + H+ (R00245, EC 1.2.1.88). Catalysed by RHH-type transcriptional regulator, proline utilization regulon repressor / proline dehydrogenase / delta 1-pyrroline-5-carboxylate dehydrogenase: xcc-b100_4021.
  (S)-1-Pyrroline-5-carboxylate => L-Glutamate. (S)-1-Pyrroline-5-carboxylate + NAD+ + 2 H2O <=> L-Glutamate + NADH + H+ (R00707, EC 1.2.1.88). Catalysed by RHH-type transcriptional regulator, proline utilization regulon repressor / proline dehydrogenase / delta 1-pyrroline-5-carboxylate dehydrogenase: xcc-b100_4021.
  L-1-Pyrroline-3-hydroxy-5-carboxylate => Hydroxyproline. Hydroxyproline + NAD+ <=> L-1-Pyrroline-3-hydroxy-5-carboxylate + NADH + H+ (R03291, EC 1.5.1.2). Catalysed by pyrroline-5-carboxylate reductase: xcc-b100_1404.
  L-1-Pyrroline-3-hydroxy-5-carboxylate => Hydroxyproline. Hydroxyproline + NADP+ <=> L-1-Pyrroline-3-hydroxy-5-carboxylate + NADPH + H+ (R03293, EC 1.5.1.2). Catalysed by pyrroline-5-carboxylate reductase: xcc-b100_1404.
  L-4-Hydroxyglutamate semialdehyde => L-erythro-4-Hydroxyglutamate. L-erythro-4-Hydroxyglutamate + NADH + H+ <=> L-4-Hydroxyglutamate semialdehyde + NAD+ + H2O (R05051, EC 1.2.1.88). Catalysed by RHH-type transcriptional regulator, proline utilization regulon repressor / proline dehydrogenase / delta 1-pyrroline-5-carboxylate dehydrogenase: xcc-b100_4021.
  L-1-Pyrroline-3-hydroxy-5-carboxylate => L-erythro-4-Hydroxyglutamate. L-1-Pyrroline-3-hydroxy-5-carboxylate + NAD+ + 2 H2O <=> L-erythro-4-Hydroxyglutamate + NADH + H+ (R04444, EC 1.2.1.88). Catalysed by RHH-type transcriptional regulator, proline utilization regulon repressor / proline dehydrogenase / delta 1-pyrroline-5-carboxylate dehydrogenase: xcc-b100_4021.
  L-1-Pyrroline-3-hydroxy-5-carboxylate => L-erythro-4-Hydroxyglutamate. L-1-Pyrroline-3-hydroxy-5-carboxylate + NADP+ + 2 H2O <=> L-erythro-4-Hydroxyglutamate + NADPH + H+ (R04445, EC 1.2.1.88). Catalysed by RHH-type transcriptional regulator, proline utilization regulon repressor / proline dehydrogenase / delta 1-pyrroline-5-carboxylate dehydrogenase: xcc-b100_4021.
  Peptide => L-Proline. Peptide + H2O <=> L-Proline + Peptide (R00135, EC 3.4.11.5). Catalysed by proline iminopeptidase: pip3 (xcc-b100_3515).

Name of this pathway: Arginine and proline metabolism - Xanthomonas campestris pv. campestris B100
KEGG pathway xca00330
Class: Metabolism > Amino acid metabolism

Modules complete in this genome:
  Proline biosynthesis, glutamate => proline (M00015)
  Proline degradation, proline => glutamate (M00970)
